One subsystem of reduced_model_S41 (LewisLabUCSD/iCHO3K), a genome-scale metabolic model of an organism or community that the file does not name: 1378 reactions and 131 genes (part 7 of 7).

reaction | equation | compartment | EC | gene rule | PMID
acetyl-CoA acyltransferase (tetracosanoyl-CoA), peroxisomal | CoA + 3 oxohexacosyl coa c47h80n7o18p3s -> acetyl-coa + Lignoceroyl coenzyme A | peroxisome | - | LOC100754813 or LOC100753943 | -
Medium-Chain Acyl Coenzyme A Dehydrogenase | FAD + docosanoyl coenzyme a -> FADH2 + (2e)-docosenoyl coenzyme a | mitochondrion | - | Acadvl or Acadl or Acadm or Acad9 | -
Enoyl Coenzyme A Hydratase | h2o + (2e)-docosenoyl coenzyme a -> 3-hydroxydocosanoyl coenzyme a | mitochondrion | - | Hadha or Echs1 | -
3-Hydroxyacyl Coenzyme A Dehydrogenase | NAD+ + 3-hydroxydocosanoyl coenzyme a -> H+ + NADH + 3-oxodocosanoyl coenzyme a | mitochondrion | - | Hsd17b10 or Hadha or Hadh | -
Acetyl Coenzyme A C-Acyltransferase | CoA + 3-oxodocosanoyl coenzyme a -> acetyl-coa + arachidyl coenzyme a | mitochondrion | - | Hadha or Hadhb or Acaa2 | -
Medium-Chain Acyl Coenzyme A Dehydrogenase | FAD + heneicosanoyl coenzyme a -> FADH2 + (2e)-heneicosenoyl coenzyme a | mitochondrion | - | Acadvl or Acadl or Acadm or Acad9 | -
Enoyl Coenzyme A Hydratase | h2o + (2e)-heneicosenoyl coenzyme a -> 3-hydroxyheneicosanoyl coenzyme a | mitochondrion | - | Hadha or Echs1 | -
3-Hydroxyacyl Coenzyme A Dehydrogenase | NAD+ + 3-hydroxyheneicosanoyl coenzyme a -> H+ + NADH + 3-oxoheneicosanoyl coenzyme a | mitochondrion | - | Hsd17b10 or Hadha or Hadh | -
Acetyl Coenzyme A C-Acyltransferase | CoA + 3-oxoheneicosanoyl coenzyme a -> acetyl-coa + nonadecanoyl coenzyme a | mitochondrion | - | Hadha or Hadhb or Acaa2 | -
Medium-Chain Acyl Coenzyme A Dehydrogenase | FAD + nonadecanoyl coenzyme a -> FADH2 + (2e)-nonadecenoyl coenzyme a | mitochondrion | - | Acadvl or Acadl or Acadm or Acad9 | -
Enoyl Coenzyme A Hydratase | h2o + (2e)-nonadecenoyl coenzyme a -> 3-hydroxynonadecanoyl coenzyme a | mitochondrion | - | Hadha or Echs1 | -
3-Hydroxyacyl Coenzyme A Dehydrogenase | NAD+ + 3-hydroxynonadecanoyl coenzyme a -> H+ + NADH + 3-oxononadecanoyl coenzyme a | mitochondrion | - | Hsd17b10 or Hadha or Hadh | -
Acetyl Coenzyme A C-Acyltransferase | CoA + 3-oxononadecanoyl coenzyme a -> acetyl-coa + heptadecanoyl coa | mitochondrion | - | Hadha or Hadhb or Acaa2 | -
Medium-Chain Acyl Coenzyme A Dehydrogenase | FAD + Docosenoyl-CoA -> FADH2 + trans,cis-2,13-docosadienoyl coenzyme a | mitochondrion | - | Acadvl or Acadl or Acadm or Acad9 | -
Enoyl Coenzyme A Hydratase | h2o + trans,cis-2,13-docosadienoyl coenzyme a -> 3(s)-hydroxy-13cis-docosenoyl coenzyme a | mitochondrion | - | Hadha or Echs1 | -
3-Hydroxyacyl Coenzyme A Dehydrogenase | NAD+ + 3(s)-hydroxy-13cis-docosenoyl coenzyme a -> H+ + NADH + 3-oxo-13cis-docosenoyl-coa | mitochondrion | - | Hsd17b10 or Hadha or Hadh | -
Acetyl Coenzyme A C-Acyltransferase | CoA + 3-oxo-13cis-docosenoyl-coa -> acetyl-coa + 11z-eicosenoyl coenzyme a | mitochondrion | - | Hadha or Hadhb or Acaa2 | -
Medium-Chain Acyl Coenzyme A Dehydrogenase | FAD + 11z-eicosenoyl coenzyme a -> FADH2 + trans,cis-2,11-eicosadienoyl coenzyme a | mitochondrion | - | Acadvl or Acadl or Acadm or Acad9 | -
Enoyl Coenzyme A Hydratase | h2o + trans,cis-2,11-eicosadienoyl coenzyme a -> 3(s)-hydroxy-11-cis-eicosenoyl coenzyme a | mitochondrion | - | Hadha or Echs1 | -
3-Hydroxyacyl Coenzyme A Dehydrogenase | NAD+ + 3(s)-hydroxy-11-cis-eicosenoyl coenzyme a -> H+ + NADH + (11Z)-3-oxoicosa-11-enoyl-CoA | mitochondrion | - | Hsd17b10 or Hadha or Hadh | -
Acetyl Coenzyme A C-Acyltransferase | CoA + (11Z)-3-oxoicosa-11-enoyl-CoA -> acetyl-coa + octadecenoyl-coa (n-c18:1coa) | mitochondrion | - | Hadha or Hadhb or Acaa2 | -
Medium-Chain Acyl Coenzyme A Dehydrogenase | FAD + 13z-eicosenoyl coenzyme a -> FADH2 + trans,cis-2,13-eicosadienoyl coenzyme a | mitochondrion | - | Acadvl or Acadl or Acadm or Acad9 | -
Enoyl Coenzyme A Hydratase | h2o + trans,cis-2,13-eicosadienoyl coenzyme a -> 3(s)-hydroxy-13-cis-eicosenoyl coenzyme a | mitochondrion | - | Hadha or Echs1 | -
3-Hydroxyacyl Coenzyme A Dehydrogenase | NAD+ + 3(s)-hydroxy-13-cis-eicosenoyl coenzyme a -> H+ + NADH + (13Z)-3-oxoicosenoyl-CoA(4-) | mitochondrion | - | Hsd17b10 or Hadha or Hadh | -
Acetyl Coenzyme A C-Acyltransferase | CoA + (13Z)-3-oxoicosenoyl-CoA(4-) -> acetyl-coa + cis-vaccenoyl CoA | mitochondrion | - | Hadha or Hadhb or Acaa2 | -
Acyl Coenzyme A Oxidase | o2 + 17z-hexacosenoyl coenzyme a -> hydrogen peroxide + trans,cis-2,17-hexacosadienoyl coenzyme a | peroxisome | - | Acox3 or Acox1 | -
Enoyl Coenzyme A Hydratase | h2o + trans,cis-2,17-hexacosadienoyl coenzyme a -> 3(s)-hydroxy-hexacosenoyl coenzyme a | peroxisome | - | Ehhadh | -
3-Hydroxyacyl Coenzyme A Dehydrogenase | NAD+ + 3(s)-hydroxy-hexacosenoyl coenzyme a -> H+ + NADH + 3-oxo-hexacosenoyl coenzyme a | peroxisome | - | Ehhadh or Hsd17b4 | -
Acetyl Coenzyme A C-Acyltransferase | CoA + 3-oxo-hexacosenoyl coenzyme a -> acetyl-coa + nervonyl coenzyme a | peroxisome | - | LOC100754813 or Myo5b | -
peroxisomal acyl-CoA thioesterase (C24:1) | h2o + nervonyl coenzyme a -> H+ + CoA + nervonate; cis-15-tetracosenoate | peroxisome | - | Them5 or LOC100773433 | -
fatty-acid--CoA ligase (n-C24:1) | CoA + atp c10h12n5o13p3 + nervonate; cis-15-tetracosenoate -> diphosphate + amp c10h12n5o7p + nervonyl coenzyme a | peroxisome | - | Slc27a1 or Slc27a2 or Slc27a3 or Slc27a4 or Slc27a5 or Slc27a6 | -
acyl-CoA oxidase (n-9,C24:1) | o2 + nervonyl coenzyme a -> hydrogen peroxide + trans,cis-2,15-tetracosadienoyl-coa | peroxisome | - | Acox1 | -
3-hydroxyacyl-CoA dehydratase (n-9,C24:1) | h2o + trans,cis-2,15-tetracosadienoyl-coa <-> (3R,15Z)-3-hydroxytetracosenoyl-CoA(4-) | peroxisome | - | Hsd17b4 or Ehhadh | -
3-hydroxyacyl-CoA dehydrogenase (n-9,C24:1) | NAD+ + (3R,15Z)-3-hydroxytetracosenoyl-CoA(4-) -> H+ + NADH + 3-oxo-docosa-7,10,13,16-all-cis-tetraenoyl-coa | peroxisome | - | Hsd17b4 or Ehhadh | -
acetyl-CoA C-acyltransferase (n-9,C24:1) | CoA + 3-oxo-docosa-7,10,13,16-all-cis-tetraenoyl-coa -> acetyl-coa + Docosenoyl-CoA | peroxisome | - | LOC100754813 or LOC100753943 | -
Acyl Coenzyme A Oxidase | o2 + 13z-eicosenoyl coenzyme a -> hydrogen peroxide + trans,cis-2,13-eicosadienoyl coenzyme a | peroxisome | - | Acox3 or Acox1 | -
Enoyl Coenzyme A Hydratase | h2o + trans,cis-2,13-eicosadienoyl coenzyme a -> 3(s)-hydroxy-13-cis-eicosenoyl coenzyme a | peroxisome | - | Ehhadh | -
3-Hydroxyacyl Coenzyme A Dehydrogenase | NAD+ + 3(s)-hydroxy-13-cis-eicosenoyl coenzyme a -> H+ + NADH + (13Z)-3-oxoicosenoyl-CoA(4-) | peroxisome | - | Hsd17b4 or Ehhadh | -
Acetyl Coenzyme A C-Acyltransferase | CoA + (13Z)-3-oxoicosenoyl-CoA(4-) -> acetyl-coa + cis-vaccenoyl CoA | peroxisome | - | LOC100754813 | -
Enoyl Coenzyme A Hydratase | 6 h2o + 6 CoA + 6 NAD+ + 5 FAD + 9e-tetradecenoyl coenzyme a -> 7 acetyl-coa + 6 H+ + 6 NADH + 5 FADH2 | mitochondrion | - | Hsd17b10 or Acadvl or Acadl or Acadm or Echs1 or Hadhb or Acaa2 or Acad9 | -
Enoyl Coenzyme A Hydratase | 8 h2o + 8 CoA + 8 NAD+ + 7 FAD + 13z-octadecenoyl coenzyme a -> 9 acetyl-coa + 8 H+ + 8 NADH + 7 FADH2 | mitochondrion | - | Hsd17b10 or Acadvl or Acadl or Acadm or Echs1 or Hadhb or Acaa2 or Acad9 | -
Enoyl Coenzyme A Hydratase | 8 h2o + 8 CoA + 8 NAD+ + 7 FAD + 9e-octadecenoic acid -> 9 acetyl-coa + 8 H+ + 8 NADH + 7 FADH2 | mitochondrion | - | Hsd17b10 or Acadvl or Acadl or Acadm or Echs1 or Hadhb or Acaa2 or Acad9 | -
Enoyl Coenzyme A Hydratase | 8 h2o + 8 CoA + 8 NAD+ + 7 FAD + (7Z)-octadecenoyl-CoA -> 9 acetyl-coa + 8 H+ + 8 NADH + 7 FADH2 | mitochondrion | - | Hsd17b10 or Acadvl or Acadl or Acadm or Echs1 or Hadhb or Acaa2 or Acad9 | -
Enoyl Coenzyme A Hydratase | 9 h2o + 9 CoA + 9 NAD+ + 8 FAD + 9z-eicosenoyl coenzyme a -> 10 acetyl-coa + 9 H+ + 9 NADH + 8 FADH2 | mitochondrion | - | Hsd17b10 or Acadvl or Acadl or Acadm or Echs1 or Hadhb or Acaa2 or Acad9 | -
Enoyl Coenzyme A Hydratase | 9 h2o + 9 CoA + 9 NAD+ + 7 FAD + 8z,11z-eicosadienoyl coenzyme a -> 10 acetyl-coa + 9 H+ + 9 NADH + 7 FADH2 | mitochondrion | - | Hsd17b10 or Acadvl or Acadl or Acadm or Echs1 or Hadhb or Acaa2 or Acad9 | -
Enoyl Coenzyme A Hydratase | 9 h2o + 9 CoA + 9 NAD+ + 6 FAD + 5z,8z,11z-eicosatrienoyl coenzyme a -> 10 acetyl-coa + 9 H+ + 9 NADH + 6 FADH2 | mitochondrion | - | Hsd17b10 or Acadvl or Acadl or Acadm or Echs1 or Hadhb or Acaa2 or Acad9 | -
Enoyl Coenzyme A Hydratase | 10 h2o + 10 CoA + 10 NAD+ + 9 FAD + 11z-docosenoyl coenzyme a -> 11 acetyl-coa + 10 H+ + 10 NADH + 9 FADH2 | mitochondrion | - | Hsd17b10 or Acadvl or Acadl or Acadm or Echs1 or Hadhb or Acaa2 or Acad9 | -
Enoyl Coenzyme A Hydratase | 9 h2o + 9 CoA + 9 NAD+ + 7 FAD + (11z,14z)-icosadienoyl coenzyme a -> 10 acetyl-coa + 9 H+ + 9 NADH + 7 FADH2 | mitochondrion | - | Hsd17b10 or Acadvl or Acadl or Acadm or Echs1 or Hadhb or Acaa2 or Acad9 | -
Enoyl Coenzyme A Hydratase | 10 h2o + 10 CoA + 10 NAD+ + 8 FAD + 13z,16z-docosadienoyl coenzyme a -> 11 acetyl-coa + 10 H+ + 10 NADH + 8 FADH2 | mitochondrion | - | Hsd17b10 or Acadvl or Acadl or Acadm or Echs1 or Hadhb or Acaa2 or Acad9 | -
Enoyl Coenzyme A Hydratase | 10 h2o + 10 CoA + 10 NAD+ + 7 FAD + 10z,13z,16z-docosatrienoyl coenzyme a -> 11 acetyl-coa + 10 H+ + 10 NADH + 7 FADH2 | mitochondrion | - | Hsd17b10 or Acadvl or Acadl or Acadm or Echs1 or Hadhb or Acaa2 or Acad9 | -
Enoyl Coenzyme A Hydratase | 9 h2o + 9 CoA + 9 NAD+ + 6 FAD + 11z,14z,17z-eicosatrienoyl coenzyme a -> 10 acetyl-coa + 9 H+ + 9 NADH + 6 FADH2 | mitochondrion | - | Hsd17b10 or Acadvl or Acadl or Acadm or Echs1 or Hadhb or Acaa2 or Acad9 | -
Enoyl Coenzyme A Hydratase | 10 h2o + 10 CoA + 10 NAD+ + 7 FAD + 13z,16z,19z-docosatrienoyl coenzyme a -> 11 acetyl-coa + 10 H+ + 10 NADH + 7 FADH2 | mitochondrion | - | Hsd17b10 or Acadvl or Acadl or Acadm or Echs1 or Hadhb or Acaa2 or Acad9 | -
Enoyl Coenzyme A Hydratase | 10 h2o + 10 CoA + 10 NAD+ + 6 FAD + 10z,13z,16z,19z-docosatetraenoyl coenzyme a -> 11 acetyl-coa + 10 H+ + 10 NADH + 6 FADH2 | mitochondrion | - | Hsd17b10 or Acadvl or Acadl or Acadm or Echs1 or Hadhb or Acaa2 or Acad9 | -
lipase, extracellular | h2o + Diacylglycerol -> H+ + rtotal c + monoacylglycerol 2 | extracellular space | - | Lipe | -
Acylglycerol Lipase, extracellular | h2o + monoacylglycerol 2 -> H+ + glycerol + r total 2 position | extracellular space | - | Lipe | -
EC:6.2.1.3 | CoA + atp c10h12n5o13p3 + octadecenoate (n-c18:1) -> amp c10h12n5o7p + diphosphate + 9-octadecenoyl-coa; cis-9-octadecenoyl-coa | endoplasmic reticulum | - | LOC100773414 or Slc27a6 or Slc27a3 or Slc27a4 or Acsl1 or Slc27a2 or Acsl3 | -
fatty-acyl-CoA elongase (n-C20:1CoA) | H+ + 9-octadecenoyl-coa; cis-9-octadecenoyl-coa + malonyl-coa -> co2 + CoA + (11Z)-3-oxoicosa-11-enoyl-CoA | endoplasmic reticulum | - | Elovl5 or LOC100763438 | -
Hydroxysteroid 17-Beta Dehydrogenase 2 (n-C20:1CoA) | H+ + NADPH + (11Z)-3-oxoicosa-11-enoyl-CoA <-> NADP+ + 3(s)-hydroxy-11-cis-eicosenoyl-coa | endoplasmic reticulum | - | - | -
Hydroxy-Acyl-CoA Dehydrogenase (n-C20:1CoA) | 3(s)-hydroxy-11-cis-eicosenoyl-coa <-> h2o + trans,cis-2,11-eicosadienoyl-coa | endoplasmic reticulum | - | Ehhadh | -
Trans-2,3-Enoyl-CoA Reductase (n-C20:1CoA) | H+ + NADPH + trans,cis-2,11-eicosadienoyl-coa <-> NADP+ + cis-13-eicosenoyl-coa | endoplasmic reticulum | - | Tecr or Tecrl | -
fatty-acyl-CoA elongase (n-C22:1CoA) | H+ + malonyl-coa + cis-13-eicosenoyl-coa -> co2 + CoA + 3-oxo-13cis-docosenoyl-coa | endoplasmic reticulum | - | Elovl1 or Elovl7 or Elovl5 or Elovl4 or Elovl3 or Elovl2 or LOC100763438 | -
transport into the mitochondria from cytosol (carnitine) | propionyl-carnitine [cytosol] -> propionyl-carnitine [mitochondrion] | several | - | Slc25a20 | -
carnitine O-aceyltransferase, mitochondrial | CoA + propionyl-carnitine -> propanoyl-coa + l-carnitine | mitochondrion | - | Crat | -
RE0578 | h2o + docosanoyl coenzyme a <-> CoA + H+ + behenate, docosanoate | mitochondrion | - | LOC100772859 or Acot7 | -
Alpha-Methylacyl Coenzyme A Racemase | 25(s)-trihydroxycoprostanoyl coenzyme a <-> (25r)-3alpha,7alpha,12alpha-trihydroxy-5beta-cholestan-26-oyl coenzyme a | mitochondrion | - | LOC100758278 | -
Alpha-Methylacyl Coenzyme A Racemase | 25(s)-trihydroxycoprostanoyl coenzyme a <-> 3alpha,7alpha,12alpha-trihydroxy-5beta-cholestanoyl-coa | peroxisome | - | LOC100758278 | -
3-hydroxyacyl-CoA dehydratase (n-6,C20:3) | h2o + (2E,8Z,11Z,14Z)-icosatetraenoyl-CoA(4-) <-> 3(s)-hydroxy-dihomo-gama-linolenoyl coenzyme a | peroxisome | - | Ehhadh | -
3-hydroxyacyl-CoA dehydrogenase (n-6,C20:3) | NAD+ + 3(s)-hydroxy-dihomo-gama-linolenoyl coenzyme a -> H+ + NADH + 3-oxo-dihomo-gama-linolenoyl-coa | peroxisome | - | Hsd17b4 or Ehhadh | -
acetyl-CoA C-acyltransferase (n-6,C20:3) | CoA + 3-oxo-dihomo-gama-linolenoyl-coa -> acetyl-coa + gamma-linolenoyl-coa | peroxisome | - | LOC100754813 or LOC100753943 or Scp2 | -
acyl-CoA oxidase (n-6,C18:3) | o2 + gamma-linolenoyl-coa -> hydrogen peroxide + (2Z,6Z,9Z,12Z)-octadecatetraenoyl-CoA | peroxisome | - | Acox1 | -
peroxisomal acyl-CoA thioesterase (C18:31) | h2o + gamma-linolenoyl-coa -> H+ + CoA + gamma-linolenate | peroxisome | - | Them5 or LOC100773433 | -
fatty-acid--CoA ligase (n-C18:31) | CoA + atp c10h12n5o13p3 + gamma-linolenate -> diphosphate + amp c10h12n5o7p + gamma-linolenoyl-coa | peroxisome | - | Acsl1 or Acsl3 or Acsl4 or Acsl5 or Acsl6 or Acsbg1 or Acsbg2 or LOC100773414 | -
Enoyl Coenzyme A Hydratase | h2o + trans-2-cis-8-tetradecadienoyl coenzyme a <-> (3s)-3-hydroxy-cis-8-tetradecenoyl coenzyme a | mitochondrion | - | Echs1 or Hadha or Ehhadh | -
3-Hydroxyacyl Coenzyme A Dehydrogenase | NAD+ + (3s)-3-hydroxy-cis-8-tetradecenoyl coenzyme a <-> H+ + NADH + 3-oxo-cis-8-tetradecenoyl coenzyme a | mitochondrion | - | Hadha or Ehhadh or Hadh or Hsd17b10 or Hadhb | -
Long-Chain-Fatty-Acid- Coenzyme A Ligase | CoA + atp c10h12n5o13p3 + alpha-linolenic acid, c18:3, n-3 <-> amp c10h12n5o7p + diphosphate + (9Z,12Z,15Z-Octadecatrienoyl) coenzyme A | endoplasmic reticulum | - | Slc27a2 or Acsl3 | -
Acyl Coenzyme A Oxidase | o2 + 25(s)-trihydroxycoprostanoyl coenzyme a -> hydrogen peroxide + 3alpha,7alpha,12alpha-trihydroxy-5beta-cholest-24-enoyl coenzyme a | mitochondrion | - | Acox1 | -
Acyl Coenzyme A Oxidase | o2 + 25(s)-trihydroxycoprostanoyl coenzyme a -> hydrogen peroxide + 3alpha,7alpha,12alpha-trihydroxy-5beta-cholest-24-enoyl-coa | peroxisome | - | Acox3 or Acox1 | -
Palmitate:CoA ligase (AMP-forming) Fatty acid metabolism EC:6.2.1.3 | CoA + atp c10h12n5o13p3 + hexadecanoate (n-c16:0) -> amp c10h12n5o7p + diphosphate + palmitoyl-coa (n-c16:0coa) | endoplasmic reticulum | 6.2.1.3 | Acsl4 or Acsl3 or Acsbg2 or Slc27a2 or Acsl1 or Acsl6 or Acsl5 | -
fatty-acyl-CoA elongase (n-C18:0CoA) | H+ + palmitoyl-coa (n-c16:0coa) + malonyl-coa -> co2 + CoA + 3-oxooctadecanoyl-coa(4-) | endoplasmic reticulum | 2.3.1.199 | Elovl1 or Elovl7 or Elovl3 or Elovl4 | -
Hydroxysteroid 17-Beta Dehydrogenase 2 (n-C18:0CoA) | H+ + NADPH + 3-oxooctadecanoyl-coa(4-) <-> NADP+ + 3-hydroxyoctadecanoyl-coa(4-) | endoplasmic reticulum | 1.1.1.211, 1.1.1.330 | Hsd17b2 or Hsd17b12 | -
Hydroxy-Acyl-CoA Dehydrogenase (n-C18:0CoA) | 3-hydroxyoctadecanoyl-coa(4-) <-> h2o + trans-octadec-2-enoyl-coa | endoplasmic reticulum | - | Hacd2 or Hacd1 | -
Octanoyl-CoA:L-carnitine O-octanoyltransferase EC:2.3.1.137 | CoA + octanoyl carnitine -> l-carnitine + octanoyl-coa (n-c8:0coa) | mitochondrion | - | Crat or Cpt2 | -
(5-Glutamyl)-peptide:amino-acid 5-glutamyltransferase Arachidonic acid metabolism EC:2.3.2.2 | h2o + leukotriene c4 er <-> l-glutamate(1-) + leukotriene d4 er | cytosol | 3.4.19.14 | Ggt5 or Ggt1 | -
3-hydroxyacyl-CoA dehydrogenase (n-C10:0) | NAD+ + (s)-3-hydroxydecanoyl-coa -> H+ + NADH + 3-oxodecanoyl-coa | mitochondrion | - | Hadha or Ehhadh or Hadh or Hsd17b10 or Hadhb | -
acetyl-CoA C-acyltransferase (n-C10:0) | CoA + 3-oxodecanoyl-coa -> acetyl-coa + octanoyl-coa (n-c8:0coa) | mitochondrion | - | Acaa2 or Hadhb or Scp2 | -
EC:6.2.1.3 | CoA + atp c10h12n5o13p3 + hexadecenoate (n-c16:1) -> amp c10h12n5o7p + diphosphate + trans-hexadec-2-enoyl-coa | endoplasmic reticulum | - | Acsl4 or Acsl3 or Acsbg2 or Slc27a2 or Acsl1 or Acsl6 or Acsl5 | -
Long-Chain-Fatty-Acid---Coa Ligase | 8 H+ + CoA + stearidonic acid c18:4, n-3 + atp c10h12n5o13p3 -> amp c10h12n5o7p + diphosphate + stearoyl-coa (n-c18:0coa) | endoplasmic reticulum | - | Slc27a1 or Slc27a4 or Acsl4 or Acsl3 or Acsbg2 or Slc27a2 or Acsl1 or Acsl6 or Acsl5 or Acsbg1 or Slc27a3 | -
EC:6.2.1.3 | CoA + atp c10h12n5o13p3 + octadecenoate (n-c18:1) -> amp c10h12n5o7p + diphosphate + octadecenoyl-coa (n-c18:1coa) | endoplasmic reticulum | - | Acsl4 or Acsl3 or Acsbg2 or Slc27a2 or Acsl1 or Acsl6 or Acsl5 | -
RE3224 | H+ + octadecenoyl-coa (n-c18:1coa) + malonyl-coa -> co2 + CoA + (11Z)-3-oxoicosa-11-enoyl-CoA | endoplasmic reticulum | - | LOC100763438 or Elovl5 | -
EC:6.2.1.3 | CoA + atp c10h12n5o13p3 + Linoleic Acid -> amp c10h12n5o7p + diphosphate + linoleic coenzyme a | endoplasmic reticulum | 6.2.1.3 | Acsl4 or Acsl3 or Acsbg2 or Slc27a2 or Acsl1 or Acsl6 or Acsl5 | -
RE3161R | H+ + linoleic coenzyme a + malonyl-coa -> co2 + CoA + 3-oxoeicosa-cis,cis-11,14-dienoyl coenzyme a | endoplasmic reticulum | - | Elovl1 or Elovl2 or Elovl3 or Elovl4 or Elovl5 or LOC100763438 or Elovl7 | -
RE3162R | H+ + NADPH + 3-oxoeicosa-cis,cis-11,14-dienoyl coenzyme a <-> NADP+ + (3s)-hydroxy-eicosa-cis,cis-11,14-dienoyl coenzyme a | endoplasmic reticulum | - | Tecr | -
RE3163R | (3s)-hydroxy-eicosa-cis,cis-11,14-dienoyl coenzyme a <-> h2o + trans,cis,cis-2,11,14-eicosatrienoyl coenzyme a | endoplasmic reticulum | - | Ehhadh | -
linoleoyl-CoA:L-carnitine O-linoleoyltransferase | l-carnitine + linoleic coenzyme a <-> CoA + linoleyl carnitine | endoplasmic reticulum | - | Cpt1a and Cpt2 | -
EC:6.2.1.3 | CoA + atp c10h12n5o13p3 + alpha-linolenic acid, c18:3, n-3 -> amp c10h12n5o7p + diphosphate + gamma-linolenoyl-coa | endoplasmic reticulum | - | Acsl4 or Acsl3 or Acsbg2 or Slc27a2 or Acsl1 or Acsl6 or Acsl5 | -
fatty-acyl-CoA elongase (n-C20:31CoA) | H+ + gamma-linolenoyl-coa + malonyl-coa -> co2 + CoA + 3-oxo-dihomo-gama-linolenoyl-coa | endoplasmic reticulum | - | Elovl7 or Elovl5 | -
Hydroxysteroid 17-Beta Dehydrogenase 2 (n-C20:31CoA) | H+ + NADPH + 3-oxo-dihomo-gama-linolenoyl-coa <-> NADP+ + 3(s)-hydroxy-dihomo-gama-linolenoyl coenzyme a | endoplasmic reticulum | - | Hsd17b12 | -
Hydroxy-Acyl-CoA Dehydrogenase (n-C20:31CoA) | 3(s)-hydroxy-dihomo-gama-linolenoyl coenzyme a <-> h2o + (2E,8Z,11Z,14Z)-icosatetraenoyl-CoA(4-) | endoplasmic reticulum | - | Hacd3 or Hacd2 or Hacd1 or Hacd4 | -
EC:6.2.1.3 | CoA + atp c10h12n5o13p3 + gamma-linolenic acid -> amp c10h12n5o7p + diphosphate + gamma-linolenoyl-coa | endoplasmic reticulum | - | Acsl4 or Acsl3 or Acsbg2 or Slc27a2 or Acsl1 or Acsl6 or Acsl5 | -
EC:6.2.1.3 | CoA + atp c10h12n5o13p3 + arachidonic acid -> amp c10h12n5o7p + diphosphate + c20:4-coa | endoplasmic reticulum | 6.2.1.15 | Acsl4 or Acsl3 or Acsbg2 or Slc27a2 or Acsl1 or Acsl6 or Acsl5 | -
EC:6.2.1.3 | CoA + atp c10h12n5o13p3 + hexadecenoate (n-c16:1) -> amp c10h12n5o7p + diphosphate + hexadec-2-enoyl-CoA | endoplasmic reticulum | - | Acsl4 or Acsl3 or Acsbg2 or Slc27a2 or Acsl1 or Acsl6 or Acsl5 | -
fatty-acyl-CoA elongase (n-C18:1CoA) | H+ + hexadec-2-enoyl-CoA + malonyl-coa -> co2 + CoA + 3-oxo-(9Z)-octadecenoyl-CoA | endoplasmic reticulum | - | LOC100763438 or Elovl5 | -
Hydroxysteroid 17-Beta Dehydrogenase 2 (n-C18:1CoA) | H+ + NADPH + 3-oxo-(9Z)-octadecenoyl-CoA <-> NADP+ + (S)-3-hyroxy-(9Z)-octadecenoyl-CoA | endoplasmic reticulum | - | - | -
Hydroxy-Acyl-CoA Dehydrogenase (n-C18:1CoA) | (S)-3-hyroxy-(9Z)-octadecenoyl-CoA <-> h2o + (2E,9Z)-octadecadienoyl-CoA(4-) | endoplasmic reticulum | - | Ehhadh | -
Malonoyl-CoA:L-carnitine O-malonoyltransferase | H+ + l-carnitine + malonyl-coa <-> CoA + Malonylcarnitine | endoplasmic reticulum | - | Cpt1a or Cpt2 | -
Malonoyl-CoA:L-carnitine O-malonoyltransferase | CoA + Malonylcarnitine -> H+ + l-carnitine + malonyl coa c24h33n7o19p3s | mitochondrion | - | Crat or Cpt2 | -
Malonyl-CoA Decarboxylase, mitochondrial | H+ + malonyl coa c24h33n7o19p3s -> acetyl-coa + co2 | mitochondrion | 4.1.1.9 | Mlycd | -
Malonoyl-CoA:L-carnitine O-malonoyltransferase | CoA + Malonylcarnitine -> H+ + l-carnitine + malonyl coa c24h33n7o19p3s | peroxisome | - | Crat or Crot | -
carnitine dimethyl nonanoyl transferase, revsible, peroxisomal | l-carnitine + 4,8 dimethylnonanoyl-coa <-> CoA + 4,8 dimethylnonanoyl carnitine | peroxisome | - | Crat or Crot | -
carnitine O-aceyltransferase, peroxisomal | l-carnitine + propanoyl-coa <-> CoA + propionyl-carnitine | peroxisome | - | Crat | -
linoleoyl-CoA:L-carnitine O-linoleoyltransferase | l-carnitine + linoleic coenzyme a -> CoA + linoleyl carnitine | peroxisome | - | Cpt1a and Cpt2 | -
Malonyl-CoA Decarboxylase peroxisomal | H+ + malonyl coa c24h33n7o19p3s -> acetyl-coa + co2 | peroxisome | 4.1.1.9 | Mlycd | -
mitochondrial acyl-CoA thioesterase (C18:4) | h2o + glutaryl coenzyme a -> CoA + H+ + glutarate | mitochondrion | - | Acot9 or Acot13 or Them4 | -
3-hydroxyacyl-CoA dehydratase (pristanoyl-CoA) | h2o + trans-2,3-dehydropristanoyl coenzyme a <-> 3(r)-hydroxy-pristanoyl-coa | peroxisome | - | Hsd17b4 or Ehhadh | -
3-hydroxyacyl-CoA dehydrogenase (pristanoyl-CoA) | NAD+ + 3(r)-hydroxy-pristanoyl-coa -> H+ + NADH + 3-ketopristanoyl-coa | peroxisome | - | Hsd17b4 or Ehhadh | -
propanoyl-CoA C-acyltransferase (pristanoyl-CoA) | CoA + 3-ketopristanoyl-coa -> propanoyl-coa + 4,8,12-Trimethyltridecanoyl-CoA | peroxisome | - | Scp2 or Scp2d1 | -
Propionyl Coenzyme A C2-Trimethyltridecanoyltransferase | CoA + 3-oxo-(2s,6r,10r)-trimethyl-hendecanoyl-coa <-> 4,8 dimethylnonanoyl-coa + propanoyl-coa | peroxisome | - | Scp2 | -
alpha-Methylacyl-CoA racemase (trimethyltridecanoyl-CoA) | 4,8,12-Trimethyltridecanoyl-CoA <-> (4s,8r,12r)-trimethyl tridecanoyl-coa | peroxisome | - | LOC100758278 | -
acyl-CoA oxidase (trimethyltridecanoyl-CoA) | o2 + (4s,8r,12r)-trimethyl tridecanoyl-coa -> hydrogen peroxide + (4r,8r,12r)-trimethyl-2e-tridecenoyl coenzyme a | peroxisome | - | Acox3 | -
3-hydroxyacyl-CoA dehydratase (trimethyltridecanoyl-CoA) | h2o + (4r,8r,12r)-trimethyl-2e-tridecenoyl coenzyme a <-> 3(r)-hydroxy-(4r,8r,12r)-trimethyl-tridecanoyl coenzyme a | peroxisome | - | Hsd17b4 or Ehhadh | -
3-hydroxyacyl-CoA dehydrogenase (trimethyltridecanoyl-CoA) | NAD+ + 3(r)-hydroxy-(4r,8r,12r)-trimethyl-tridecanoyl coenzyme a -> H+ + NADH + 3-oxo-(4r,8r,12r)-trimethyl-tridecanoyl coenzyme a | peroxisome | - | Hsd17b4 or Ehhadh | -
acetyl-CoA C-acyltransferase (trimethyltridecanoyl-CoA) | CoA + 3-oxo-(4r,8r,12r)-trimethyl-tridecanoyl coenzyme a -> acetyl-coa + (2r,6r,10r)-trimethyl-hendecanoyl coenzyme a | peroxisome | - | LOC100754813 or LOC100753943 | -
alpha-Methylacyl-CoA racemase (trimethyl-tridecanoyl-CoA) | (2r,6r,10r)-trimethyl-hendecanoyl coenzyme a <-> (2s,6r,10r)-trimethyl-hendecanoyl coenzyme a | peroxisome | - | LOC100758278 | -
acyl-CoA oxidase (trimethyl-tridecanoyl-CoA) | o2 + (2s,6r,10r)-trimethyl-hendecanoyl coenzyme a -> hydrogen peroxide + (2s,6r,10r)-trimethyl-(2e)-hendecenoyl-coa | peroxisome | - | Acox3 | -
3-hydroxyacyl-CoA dehydratase (trimethyl-tridecanoyl-CoA) | h2o + (2s,6r,10r)-trimethyl-(2e)-hendecenoyl-coa <-> 3(r)-hydroxy-(2s,6r,10)-trimethyl-hendecanoyl-coa | peroxisome | - | Hsd17b4 or Ehhadh | -
3-hydroxyacyl-CoA dehydrogenase (trimethyl-tridecanoyl-CoA) | NAD+ + 3(r)-hydroxy-(2s,6r,10)-trimethyl-hendecanoyl-coa -> H+ + NADH + 3-oxo-(2s,6r,10r)-trimethyl-hendecanoyl-coa | peroxisome | - | Hsd17b4 or Ehhadh | -
propanoyl-CoA C-acyltransferase (trimethyltridecanoyl-CoA) | CoA + 3-oxo-(2s,6r,10r)-trimethyl-hendecanoyl-coa -> 4,8 dimethylnonanoyl-coa + propanoyl-coa | peroxisome | - | Scp2 or Scp2d1 | -
3-Hydroxyacyl Coenzyme A Dehydrogenase | NAD+ + 3(r)-hydroxy-(2s,6r,10)-trimethyl-hendecanoyl coenzyme a <-> H+ + NADH + 3-oxo-(2s,6r,10r)-trimethyl-hendecanoyl-coa | peroxisome | - | Hsd17b4 or Ehhadh | -
Alpha-Methylacyl Coenzyme A Racemase | (2s,6r,10r)-trimethyl-hendecanoyl coenzyme a <-> (2r,6r,10r)-trimethyl-hendecanoyl coenzyme a | peroxisome | - | LOC100758278 | -
Acyl Coenzyme A Oxidase | o2 + (2s,6r,10r)-trimethyl-hendecanoyl coenzyme a -> hydrogen peroxide + (2s,6r,10r)-trimethyl-2e-hendecenoyl coenzyme a | peroxisome | - | Acox3 or Acox1 | -
Enoyl Coenzyme A Hydratase | h2o + (2s,6r,10r)-trimethyl-2e-hendecenoyl coenzyme a <-> 3(r)-hydroxy-(2s,6r,10)-trimethyl-hendecanoyl coenzyme a | peroxisome | - | Ehhadh | -
3-Hydroxyacyl Coenzyme A Dehydrogenase | NAD+ + 3(r)-hydroxy-pristanoyl-coa <-> H+ + NADH + 3-oxopristanoyl coenzyme a | peroxisome | - | Hsd17b4 or Ehhadh | -
4, 8, 12-Trimethyltridecanoyl Coenzyme A:Propanoyl Coenzyme A C2-4, 8, 12-Trimethyltridecanoyltransferase | CoA + 3-oxopristanoyl coenzyme a -> propanoyl-coa + 4,8,12-Trimethyltridecanoyl-CoA | peroxisome | - | LOC100754813 or Myo5b | -
acyl-CoA oxidase (n-6,C16:2) | o2 + cis,cis-palmito-7,10-dienoyl coenzyme a -> hydrogen peroxide + trans,cis,cis-2,7,10-hexadecatrienoyl-coa | peroxisome | - | Acox1 | -
3-hydroxyacyl-CoA dehydratase (n-6,C16:2) | h2o + trans,cis,cis-2,7,10-hexadecatrienoyl-coa <-> (3S)-3-Hydroxy-cis,cis-palmito-7,10-dienoyl-CoA | peroxisome | - | Hsd17b4 or Ehhadh | -
3-hydroxyacyl-CoA dehydrogenase (n-6,C16:2) | NAD+ + (3S)-3-Hydroxy-cis,cis-palmito-7,10-dienoyl-CoA -> H+ + NADH + 3-oxo-(7Z,10Z)-hexadecadienoyl-CoA | peroxisome | - | Hsd17b4 or Ehhadh | -
acetyl-CoA C-acyltransferase (n-6,C16:2) | CoA + 3-oxo-(7Z,10Z)-hexadecadienoyl-CoA -> acetyl-coa + cis,cis-myristo-5,8-dienoyl coenzyme a | peroxisome | - | LOC100754813 or LOC100753943 | -
acyl-CoA oxidase (n-6,C18:2) | o2 + linoleic coenzyme a -> hydrogen peroxide + trans,cis,cis-2,9,12-octadecatrienoyl coenzyme a | peroxisome | - | Acox1 | -
3-hydroxyacyl-CoA dehydratase (n-6,C18:2) | h2o + trans,cis,cis-2,9,12-octadecatrienoyl coenzyme a <-> (3S)-3-Hydroxylinoleoyl-CoA | peroxisome | - | Hsd17b4 or Ehhadh | -
3-hydroxyacyl-CoA dehydrogenase (n-6,C18:2) | NAD+ + (3S)-3-Hydroxylinoleoyl-CoA -> H+ + NADH + 3-oxolinoleoyl-coa; 3-oxo-(9z,12z)-9,12-octadecadienoyl coa | peroxisome | - | Hsd17b4 or Ehhadh | -
acetyl-CoA C-acyltransferase (n-6,C18:2) | CoA + 3-oxolinoleoyl-coa; 3-oxo-(9z,12z)-9,12-octadecadienoyl coa -> acetyl-coa + cis,cis-palmito-7,10-dienoyl coenzyme a | peroxisome | - | LOC100754813 or LOC100753943 | -
peroxisomal acyl-CoA thioesterase (C18:13) | h2o + linoleic coenzyme a -> H+ + CoA + Linoleic Acid | peroxisome | - | Them5 or LOC100773433 | -
fatty-acid--CoA ligase (n-C18:21) | CoA + atp c10h12n5o13p3 + Linoleic Acid -> diphosphate + amp c10h12n5o7p + linoleic coenzyme a | peroxisome | - | Acsl1 or Acsl3 or Acsl4 or Acsl5 or Acsl6 or Acsbg1 or Acsbg2 or LOC100773414 | -
peroxisomal acyl-CoA thioesterase (C18:32) | h2o + (9Z,12Z,15Z-Octadecatrienoyl) coenzyme A -> H+ + CoA + alpha-linolenate | peroxisome | - | Them5 or LOC100773433 | -
fatty-acid--CoA ligase (n-C18:32) | CoA + atp c10h12n5o13p3 + alpha-linolenate -> diphosphate + amp c10h12n5o7p + (9Z,12Z,15Z-Octadecatrienoyl) coenzyme A | peroxisome | - | Acsl1 or Acsl3 or Acsl4 or Acsl5 or Acsl6 or Acsbg1 or Acsbg2 or LOC100773414 | -
peroxisomal acyl-CoA thioesterase (C20:31) | h2o + dihomo-gamma-linolenyl coenzyme a -> H+ + CoA + dihomo-gamma-linolenic acid (n-6) | peroxisome | - | Them5 or LOC100773433 | -
fatty-acid--CoA ligase (n-C20:3) | CoA + atp c10h12n5o13p3 + dihomo-gamma-linolenic acid (n-6) -> diphosphate + amp c10h12n5o7p + dihomo-gamma-linolenyl coenzyme a | peroxisome | - | Acsl1 or Acsl3 or Acsl4 or Acsl5 or Acsl6 or Acsbg2 or LOC100773414 | -
alpha-Methylacyl-CoA racemase (pristanoyl-CoA) | pristanoyl-coa; 2,6,10,14-tetramethylpentadecanoyl-coa <-> (2s)-pristanoyl coenzyme a | peroxisome | - | LOC100758278 | -
Alpha-Methylacyl Coenzyme A Racemase | (2s)-pristanoyl coenzyme a <-> (2r)-pristanoyl coenzyme a | peroxisome | - | LOC100758278 | -
Alpha-Methylacyl Coenzyme A Racemase | (2r)-pristanoyl coenzyme a <-> pristanoyl-coa; 2,6,10,14-tetramethylpentadecanoyl-coa | peroxisome | - | LOC100758278 | -
acyl-CoA oxidase (pristanoyl-CoA) | o2 + (2s)-pristanoyl coenzyme a -> hydrogen peroxide + trans-2,3-dehydropristanoyl coenzyme a | peroxisome | - | Acox3 or Acox1 | -
electron transfer flavoprotein | FADH2 + electron transfer flavoprotein oxidized -> FAD + electron transfer flavoprotein reduced | mitochondrion | - | Etfa and Etfb | -
Electron transfer flavoprotein-ubiquinone oxidoreductase | ubiquinone-10 + electron transfer flavoprotein reduced -> ubiquinol-10 + electron transfer flavoprotein oxidized | mitochondrion | - | Etfdh | -
fatty-acid--CoA ligase | atp c10h12n5o13p3 + CoA + Linoleic Acid -> amp c10h12n5o7p + diphosphate + linoleic coenzyme a | cytosol | 6.2.1.3 | Acsl1 or Acsl3 or Acsbg1 or Acsl4 or Acsl6 or LOC100772169 or Acsbg2 or Acsl5 or LOC100773414 or Slc27a3 | -
acyl-CoA thioesterase (C18:13) | h2o + linoleic coenzyme a -> H+ + CoA + Linoleic Acid | cytosol | - | Acot7 or Acot11 or Acot13 or LOC100773433 | -
Linoleoyl Coenzyme A, Ferrocytochrome B5:Oxygen Oxidoreductase (6, 7 Cis-Dehydrogenating) | H+ + o2 + NADPH + linoleic coenzyme a -> 2 h2o + NADP+ + gamma-linolenoyl-coa | cytosol | - | Fads2 or Fads1 or Fads3 | -
acyl-CoA thioesterase (C18:31) | h2o + gamma-linolenoyl-coa -> H+ + CoA + gamma-linolenic acid | cytosol | - | Acot7 or Acot11 or Acot13 or LOC100773433 | -
fatty-acid--CoA ligase | atp c10h12n5o13p3 + CoA + gamma-linolenic acid -> amp c10h12n5o7p + diphosphate + gamma-linolenoyl-coa | cytosol | - | Acsl1 or Acsl3 or Acsbg1 or Acsl4 or Acsl6 or LOC100772169 or Acsbg2 or Acsl5 or LOC100773414 or Slc27a3 | -
fatty-acid--CoA ligase | atp c10h12n5o13p3 + CoA + dihomo-gamma-linolenic acid (n-6) -> amp c10h12n5o7p + diphosphate + dihomo-gamma-linolenyl coenzyme a | cytosol | - | Acsl1 or Acsl3 or Acsl4 or Acsl5 or Acsl6 or Acsbg2 or LOC100773414 | -
acyl-CoA thioesterase (C20:31) | h2o + dihomo-gamma-linolenyl coenzyme a -> H+ + CoA + dihomo-gamma-linolenic acid (n-6) | cytosol | - | Acot7 or Acot11 or Acot13 or LOC100773433 | -
HMR 2380 | H+ + o2 + NADPH + dihomo-gamma-linolenyl coenzyme a -> 2 h2o + NADP+ + c20:4-coa | cytosol | - | Fads2 or Fads1 or Fads3 | -
acyl-CoA thioesterase (C20:4) | h2o + c20:4-coa -> H+ + CoA + arachidonic acid | cytosol | - | Acot7 or Acot11 or Acot13 or LOC100773433 | -
fatty-acid--CoA ligase | atp c10h12n5o13p3 + CoA + arachidonic acid -> amp c10h12n5o7p + diphosphate + c20:4-coa | cytosol | 6.2.1.15 | Acsl1 or Acsl5 or Acsl6 | -
fatty-acid--CoA ligase | atp c10h12n5o13p3 + CoA + docosa-4,7,10,13,16-pentaenoic acid (n-6) -> amp c10h12n5o7p + diphosphate + docosa-4,7,10,13,16-pentaenoyl coenzyme a | cytosol | - | Acsl1 or Acsl3 or Slc27a2 or Slc27a2 or Acsl4 or Acsl6 or LOC100772169 or Acsbg2 or Acsl5 or LOC100773414 | -
Palmitoyl Coenzyme A Hydrolase | h2o + docosa-4,7,10,13,16-pentaenoyl coenzyme a -> H+ + CoA + docosa-4,7,10,13,16-pentaenoic acid (n-6) | cytosol | - | LOC100753222 or LOC100753824 or Acot7 or Baat or LOC100756541 or Them5 or Them4 or LOC100772859 or LOC100773433 or LOC118238884 | -
fatty-acid--CoA ligase | atp c10h12n5o13p3 + CoA + cervonic acid, c22:6 n-3 -> amp c10h12n5o7p + diphosphate + cervonyl coenzyme a | cytosol | - | Acsl3 or Acsl1 | -
acyl-coenzyme A thioesterase (n-C22:6CoA) | h2o + cervonyl coenzyme a -> H+ + CoA + cervonic acid, c22:6 n-3 | cytosol | - | Acot7 or Acot11 or Acot13 or LOC100773433 | -
fatty-acid--CoA ligase | atp c10h12n5o13p3 + CoA + tetracosatetraenoic acid n-6 -> amp c10h12n5o7p + diphosphate + tetracosatetraenoyl coenzyme a | cytosol | - | Slc27a1 or Slc27a2 or Slc27a3 or Slc27a4 or Slc27a5 or Slc27a6 | -
Palmitoyl Coenzyme A Hydrolase | h2o + tetracosatetraenoyl coenzyme a -> H+ + CoA + tetracosatetraenoic acid n-6 | cytosol | - | LOC100753222 or LOC100753824 or Acot7 or Baat or LOC100756541 or Them5 or Them4 or LOC100772859 or LOC100773433 or LOC118238884 | -
fatty-acid--CoA ligase | atp c10h12n5o13p3 + CoA + tetracosapentaenoic acid, n-6 -> amp c10h12n5o7p + diphosphate + tetracosapentaenoyl coenzyme a, n-6 | cytosol | - | Slc27a1 or Slc27a2 or Slc27a3 or Slc27a4 or Slc27a5 or Slc27a6 | -
Palmitoyl Coenzyme A Hydrolase | h2o + tetracosapentaenoyl coenzyme a, n-6 -> H+ + CoA + tetracosapentaenoic acid, n-6 | cytosol | - | LOC100753222 or LOC100753824 or Acot7 or Baat or LOC100756541 or Them5 or Them4 or LOC100772859 or LOC100773433 or LOC118238884 | -
fatty-acid--CoA ligase | atp c10h12n5o13p3 + CoA + tetracosapentaenoic acid, n-3 -> amp c10h12n5o7p + diphosphate + tetracosapentaenoyl coenzyme a, n-3 | cytosol | - | Slc27a1 or Slc27a2 or Slc27a3 or Slc27a4 or Slc27a5 or Slc27a6 | -
Palmitoyl Coenzyme A Hydrolase | h2o + tetracosapentaenoyl coenzyme a, n-3 -> H+ + CoA + tetracosapentaenoic acid, n-3 | cytosol | - | LOC100753222 or LOC100753824 or Acot7 or Baat or LOC100756541 or Them5 or Them4 or LOC100772859 or LOC100773433 or LOC118238884 | -
fatty-acid--CoA ligase | atp c10h12n5o13p3 + CoA + tetracosahexaenoic acid, n-3 -> amp c10h12n5o7p + diphosphate + tetracosahexaenoyl coenzyme a | cytosol | - | Slc27a1 or Slc27a2 or Slc27a3 or Slc27a4 or Slc27a5 or Slc27a6 | -
Palmitoyl Coenzyme A Hydrolase | h2o + tetracosahexaenoyl coenzyme a -> H+ + CoA + tetracosahexaenoic acid, n-3 | cytosol | - | LOC100753222 or LOC100753824 or Acot7 or Baat or LOC100756541 or Them5 or Them4 or LOC100772859 or LOC100773433 or LOC118238884 | -
Fatty Acid Activation (C16Br), Peroxisomal | CoA + atp c10h12n5o13p3 + phytanic acid -> diphosphate + amp c10h12n5o7p + phytanoyl-coa(4-) | peroxisome | 6.2.1.24 | Slc27a2 or Acsl1 | -
Phytanoyl-CoA dioxygenase, peroxisomal | o2 + 2-oxoglutarate + phytanoyl-coa(4-) -> co2 + succinate + 2-hydroxyphytanoyl-coa | peroxisome | 1.14.11.18 | Phyh | -
2-Hydroxyphytanoyl Coenzyme A Lyase | 2-hydroxyphytanoyl-coa -> formyl-coa(4-) + pristanal c | peroxisome | 4.1.2 | Hacl1 | -
aldehyde dehydrogenase (pristanal, NAD) | h2o + NAD+ + pristanal c <-> 2 H+ + NADH + pristanic acid | peroxisome | - | - | -
peroxisomal acyl-CoA thioesterase | h2o + phytanoyl-coa(4-) -> H+ + CoA + phytanic acid | peroxisome | - | Acot6 | -
Long-Chain-Fatty-Acid Coenzyme A Ligase | atp c10h12n5o13p3 + CoA + 10z-heptadecenoic acid <-> amp c10h12n5o7p + diphosphate + 10z-heptadecenoyl coenzyme a | cytosol | - | Acsl4 or Acsbg1 or Acsl3 or Acsbg2 or Slc27a2 or Acsl1 or Acsl6 or Acsl5 | -
Palmitoyl Coenzyme A Hydrolase | h2o + 10z-heptadecenoyl coenzyme a -> H+ + CoA + 10z-heptadecenoic acid | cytosol | - | LOC100753222 or LOC100753824 or Acot7 or Baat or LOC100756541 or Them5 or Them4 or LOC100772859 or LOC100773433 or LOC118238884 | -
Long-Chain-Fatty-Acid Coenzyme A Ligase | atp c10h12n5o13p3 + CoA + 9z-heptadecenoic acid <-> amp c10h12n5o7p + diphosphate + 9z-heptadecenoyl coenzyme a | cytosol | - | Acsl4 or Acsbg1 or Acsl3 or Acsbg2 or Slc27a2 or Acsl1 or Acsl6 or Acsl5 | -
Palmitoyl Coenzyme A Hydrolase | h2o + 9z-heptadecenoyl coenzyme a -> H+ + CoA + 9z-heptadecenoic acid | cytosol | - | LOC100753222 or LOC100753824 or Acot7 or Baat or LOC100756541 or Them5 or Them4 or LOC100772859 or LOC100773433 or LOC118238884 | -
Long-Chain-Fatty-Acid Coenzyme A Ligase | atp c10h12n5o13p3 + CoA + tricosanoic acid <-> amp c10h12n5o7p + diphosphate + tricosanoyl coenzyme a | cytosol | - | Acsl4 or Acsbg1 or Acsl3 or Acsbg2 or Slc27a2 or Acsl1 or Acsl6 or Acsl5 | -
Palmitoyl Coenzyme A Hydrolase | h2o + tricosanoyl coenzyme a -> H+ + CoA + tricosanoic acid | cytosol | - | LOC100753222 or LOC100753824 or Acot7 or Baat or LOC100756541 or Them5 or Them4 or LOC100772859 or LOC100773433 or LOC118238884 | -
Long-Chain-Fatty-Acid Coenzyme A Ligase | atp c10h12n5o13p3 + CoA + 11z,14z-eicosadienoic acid <-> amp c10h12n5o7p + diphosphate + cis,cis-11,14-eicosadienoyl-coa | cytosol | - | Acsl4 or Acsbg1 or Acsl3 or Acsbg2 or Slc27a2 or Acsl1 or Acsl6 or Acsl5 | -
Palmitoyl Coenzyme A Hydrolase | h2o + cis,cis-11,14-eicosadienoyl-coa -> H+ + CoA + 11z,14z-eicosadienoic acid | cytosol | - | LOC100753222 or LOC100753824 or Acot7 or Baat or LOC100756541 or Them5 or Them4 or LOC100772859 or LOC100773433 or LOC118238884 | -

Subsystem: FATTY ACID METABOLISM